Nucleotide Salvage Pathway in an organism or community that the file does not name
Subsystem of E. coli iJR904 (bioasp/meneco-pp), a genome-scale metabolic model of an organism or community that the file does not name. It holds 139 reactions.
The model file names no subsystems; reactions are grouped by the subsystem or pathway that their identifiers have in BiGG, VMH, KEGG or MetaCyc, so a group may be only a fragment of its pathway.

- 2',3'-Cyclic UMP + H2O -> 3 UMP C9H11N2O9P + H+ in the periplasm. 2',3'-cyclic-nucleotide phosphodiesterase (UMP) (periplasm) (EC 3.1.4.16), no gene assigned.
- 3 UMP C9H11N2O9P + H2O -> Phosphate + Uridine in the periplasm. 3'-nucleotidase (UMP) (periplasm) (EC 3.1.3.6), no gene assigned.
- 2',3'-Cyclic CMP + H2O -> 3 CMP C9H12N3O8P + H+ in the periplasm. 2',3'-cyclic-nucleotide phosphodiesterase (CMP) (periplasm) (EC 3.1.4.16), no gene assigned.
- 3 CMP C9H12N3O8P + H2O -> Phosphate + Cytidine in the periplasm. 3'-nucleotidase (CMP) (periplasm) (EC 3.1.3.6), no gene assigned.
- 2',3'-Cyclic AMP + H2O -> 3 AMP C10H12N5O7P + H+ in the periplasm. 2',3'-cyclic-nucleotide phosphodiesterase (AMP) (periplasm) (EC 3.1.4.16), no gene assigned.
- 3 AMP C10H12N5O7P + H2O -> Adenosine + Phosphate in the periplasm. 3'-nucleotidase (AMP) (periplasm) (EC 3.1.3.6), no gene assigned.
- 2',3'-Cyclic GMP + H2O -> Guanosine 3 phosphate C10H12N5O8P + H+ in the periplasm. 2',3'-cyclic-nucleotide phosphodiesterase (GMP) (periplasm) (EC 3.1.4.16), no gene assigned.
- Guanosine 3 phosphate C10H12N5O8P + H2O -> Guanosine + Phosphate in the periplasm. 3'-nucleotidase (GMP) (periplasm) (EC 3.1.3.6), no gene assigned.
- AMP C10H12N5O7P + ATP C10H12N5O13P3 <-> 2 ADP C10H12N5O10P2 in the cytosol. Adenylate kinase (EC 2.7.4.3), no gene assigned.
- AMP C10H12N5O7P + GTP C10H12N5O14P3 <-> ADP C10H12N5O10P2 + GDP C10H12N5O11P2 in the cytosol. Adentylate kinase (GTP) (EC 2.7.4.10, 2.7.4.4), no gene assigned.
- ATP C10H12N5O13P3 -> CAMP C10H11N5O6P + Diphosphate in the cytosol. Adenylate cyclase (EC 4.6.1.1), no gene assigned.
- CAMP C10H11N5O6P + H2O -> H+ + AMP C10H12N5O7P in the cytosol. 3',5'-cyclic-nucleotide phosphodiesterase (EC 3.1.4.17, 3.1.4.53), no gene assigned.
- ADPribose C15H21N5O14P2 + H2O -> 2 H+ + Alpha-D-Ribose 5-phosphate + AMP C10H12N5O7P in the cytosol. ADPribose diphosphatase (EC 3.6.1.13), no gene assigned.
- AMP C10H12N5O7P + H2O -> Alpha-D-Ribose 5-phosphate + Adenine in the cytosol. AMP nucleosidase (EC 3.2.2.4), no gene assigned.
- Adenine + H+ + H2O -> Hypoxanthine + Ammonium in the cytosol. Adenine deaminase (EC 3.5.4.2), no gene assigned.
- H2O + Hypoxanthine + NAD+ -> H+ + Xanthine + NADH in the cytosol. Hypoxanthine dehydrogenase (EC 1.17.1.4), no gene assigned.
- Phosphate + Xanthosine <-> Alpha-D-Ribose 1-phosphate + Xanthine in the cytosol. Purine-nucleoside phosphorylase (Xanthosine) (EC 2.4.2.-, 2.4.2.1), no gene assigned.
- Adenosine + Phosphate <-> Alpha-D-Ribose 1-phosphate + Adenine in the cytosol. Purine-nucleoside phosphorylase (Adenosine) (EC 2.4.2.1), no gene assigned.
- Adenine + 5-Phospho-alpha-D-ribose 1-diphosphate -> Diphosphate + AMP C10H12N5O7P in the cytosol. Adenine phosphoribosyltransferase (EC 2.4.2.7, 2.4.2.8), no gene assigned.
- dad-2 + Phosphate <-> Adenine + 2-Deoxy-D-ribose 1-phosphate in the cytosol. Purine-nucleoside phosphorylase (Deoxyadenosine) (EC 2.4.2.1), no gene assigned.
- Deoxyuridine + Phosphate <-> Uracil + 2-Deoxy-D-ribose 1-phosphate in the cytosol. Deoxyuridine phosphorylase (EC 2.4.2.1, 2.4.2.2, 2.4.2.3), no gene assigned.
- Deoxyguanosine + Phosphate <-> Guanine + 2-Deoxy-D-ribose 1-phosphate in the cytosol. Purine-nucleoside phosphorylase (Deoxyguanosine) (EC 2.4.2.1, 2.4.2.4), no gene assigned.
- Deoxyinosine + Phosphate <-> Hypoxanthine + 2-Deoxy-D-ribose 1-phosphate in the cytosol. Purine-nucleoside phosphorylase (Deoxyinosine) (EC 2.4.2.1, 2.4.2.4), no gene assigned.
- Phosphate + Thymidine C10H14N2O5 <-> Thymine C5H6N2O2 + 2-Deoxy-D-ribose 1-phosphate in the cytosol. Thymidine phosphorylase (EC 2.4.2.2, 2.4.2.4), no gene assigned.
- Hypoxanthine + 5-Phospho-alpha-D-ribose 1-diphosphate -> IMP C10H11N4O8P + Diphosphate in the cytosol. Hypoxanthine phosphoribosyltransferase (Hypoxanthine) (EC 2.4.2.8), no gene assigned.
- H2O + IMP C10H11N4O8P -> Inosine + Phosphate in the cytosol. 5'-nucleotidase (IMP) (EC 3.1.3.5, 3.1.3.99), no gene assigned.
- H2O + Inosine -> Hypoxanthine + rib-D in the cytosol. Inosine hydrolase (EC 3.2.2.1, 3.2.2.2, 3.2.2.8), no gene assigned.
- Inosine + Phosphate <-> Hypoxanthine + Alpha-D-Ribose 1-phosphate in the cytosol. Purine-nucleoside phosphorylase (Inosine) (EC 2.4.2.1, 2.4.2.15), no gene assigned.
- Guanosine + Phosphate <-> Alpha-D-Ribose 1-phosphate + Guanine in the cytosol. Purine-nucleoside phosphorylase (Guanosine) (EC 2.4.2.1, 2.4.2.15), no gene assigned.
- Guanine + H+ + H2O -> Xanthine + Ammonium in the cytosol. Guanine deaminase (EC 3.5.4.3), no gene assigned.
- H2O + NAD+ + Xanthine -> Urate C5H4N4O3 + H+ + NADH in the cytosol. Xanthine dehydrogenase (EC 1.17.1.4), no gene assigned.
- 5-Phospho-alpha-D-ribose 1-diphosphate + Xanthine -> Diphosphate + Xanthosine 5'-phosphate in the cytosol. Xanthine phosphoribosyltransferase (EC 2.4.2.22, 2.4.2.8), no gene assigned.
- H2O + Xanthosine 5'-phosphate -> Xanthosine + Phosphate in the cytosol. 5'-nucleotidase (XMP) (EC 3.1.3.5), no gene assigned.
- H2O + Xanthosine -> Xanthine + rib-D in the cytosol. Xanthosine hydrolase (EC 3.2.2.1), no gene assigned.
- Guanine + 5-Phospho-alpha-D-ribose 1-diphosphate -> GMP C10H12N5O8P + Diphosphate in the cytosol. Guanine phosphoribosyltransferase (EC 2.4.2.22, 2.4.2.7, 2.4.2.8), no gene assigned.
- ATP C10H12N5O13P3 + GMP C10H12N5O8P <-> ADP C10H12N5O10P2 + GDP C10H12N5O11P2 in the cytosol. Guanylate kinase (GMP:ATP) (EC 2.7.4.8), no gene assigned.
- GMP C10H12N5O8P + H2O -> Guanosine + Phosphate in the cytosol. 5'-nucleotidase (GMP) (EC 3.1.3.5), no gene assigned.
- ATP C10H12N5O13P3 + Guanosine -> ADP C10H12N5O10P2 + H+ + GMP C10H12N5O8P in the cytosol. Guanosine kinase (EC 2.7.1.73), no gene assigned.
- Phosphate + Uridine <-> Alpha-D-Ribose 1-phosphate + Uracil in the cytosol. Pyrimidine-nucleoside phosphorylase (uracil) (EC 2.4.2.2, 2.4.2.3), no gene assigned.
- 5,6-dihydrouracil + NAD+ <-> H+ + Uracil + NADH in the cytosol. Dihydrouracil dehydrogenase (NAD) (EC 1.3.1.1), no gene assigned.
- H+ + NADH + O2 + Uracil -> Ureidoacrylate peracid + NAD+ in the cytosol. Pyrimidine oxygenase, no gene assigned.
- H2O + Ureidoacrylate peracid -> H+ + Carbamate + Peroxyaminoacrylate in the cytosol. Peroxyureidoacrylate hydrolase (EC 3.5.1.110), no gene assigned.
- Carbamate + 2 H+ -> CO2 + Ammonium in the cytosol. Carbamate deaminase (EC 3.5.1.110, 4.2.1.104), no gene assigned.
- NADH + Peroxyaminoacrylate -> H2O + 3-Aminoacrylate + NAD+ in the cytosol. Peroxyaminoacrylate reductase, no gene assigned.
- 3-Aminoacrylate + H+ + H2O -> Ammonium + Malonate semialdehyde in the cytosol. 3-aminoacrylate hydrolase (EC 3.5.1.-), no gene assigned.
- H+ + Malonate semialdehyde + NADPH -> NADP+ + 3-Hydroxypropanoate in the cytosol. Malonic semialdehyde reductase (EC 1.1.1.-, 1.1.1.298), no gene assigned.
- 5-Phospho-alpha-D-ribose 1-diphosphate + Uracil -> UMP C9H11N2O9P + Diphosphate in the cytosol. Uracil phosphoribosyltransferase (EC 2.4.2.9), no gene assigned.
- H2O + UMP C9H11N2O9P -> Uridine + Phosphate in the cytosol. 5'-nucleotidase (UMP) (EC 3.1.3.5), no gene assigned.
- GTP C10H12N5O14P3 + Uridine -> H+ + UMP C9H11N2O9P + GDP C10H12N5O11P2 in the cytosol. Uridine kinase (GTP:Uridine) (EC 2.7.1.48), no gene assigned.
- ATP C10H12N5O13P3 + UMP C9H11N2O9P <-> ADP C10H12N5O10P2 + UDP C9H11N2O12P2 in the cytosol. UMP kinase (EC 2.7.4.14, 2.7.4.22, 2.7.4.4), no gene assigned.
- ATP C10H12N5O13P3 + UDP C9H11N2O12P2 <-> ADP C10H12N5O10P2 + UTP C9H11N2O15P3 in the cytosol. Nucleoside-diphosphate kinase (ATP:UDP) (EC 2.7.4.6), no gene assigned.
- H2O + UTP C9H11N2O15P3 -> H+ + UMP C9H11N2O9P + Diphosphate in the cytosol. Nucleoside triphosphate pyrophosphorylase (utp) (EC 3.6.1.8, 3.6.1.9), no gene assigned.
- 2 Flavodoxin reduced + 2 H+ + UTP C9H11N2O15P3 -> 2 Flavodoxin semi oxidized + H2O + DUTP C9H11N2O14P3 in the cytosol. Ribonucleoside-triphosphate reductase (UTP) (flavodoxin), no gene assigned.
- DUTP C9H11N2O14P3 + H2O -> DUMP C9H11N2O8P + H+ + Diphosphate in the cytosol. DUTP diphosphatase (EC 3.6.1.-, 3.6.1.23, 3.6.1.9), no gene assigned.
- DUMP C9H11N2O8P + H2O -> Phosphate + Deoxyuridine in the cytosol. 5'-nucleotidase (dUMP) (EC 3.1.3.5, 3.1.3.89), no gene assigned.
- ATP C10H12N5O13P3 + Deoxyuridine -> DUMP C9H11N2O8P + ADP C10H12N5O10P2 + H+ in the cytosol. Deoxyuridine kinase (ATP:Deoxyuridine) (EC 2.7.1.145, 2.7.1.21), no gene assigned.
- DUMP C9H11N2O8P + 5,10-Methylenetetrahydrofolate -> 7,8-Dihydrofolate + DTMP C10H13N2O8P in the cytosol. Thymidylate synthase (EC 2.1.1.45), no gene assigned.
- ATP C10H12N5O13P3 + DTMP C10H13N2O8P <-> ADP C10H12N5O10P2 + DTDP C10H13N2O11P2 in the cytosol. DTMP kinase (EC 2.7.4.12, 2.7.4.13, 2.7.4.9), no gene assigned.
- ATP C10H12N5O13P3 + DTDP C10H13N2O11P2 <-> ADP C10H12N5O10P2 + DTTP C10H13N2O14P3 in the cytosol. Nucleoside-diphosphate kinase (ATP:dTDP) (EC 2.7.4.6), no gene assigned.
- DTTP C10H13N2O14P3 + H2O -> H+ + DTMP C10H13N2O8P + Diphosphate in the cytosol. Nucleoside triphosphate pyrophosphorylase (dttp) (EC 3.6.1.19, 3.6.1.9), no gene assigned.
- DTMP C10H13N2O8P + H2O -> Thymidine C10H14N2O5 + Phosphate in the cytosol. 5'-nucleotidase (dTMP) (EC 3.1.3.35, 3.1.3.5, 3.1.3.89), no gene assigned.
- ATP C10H12N5O13P3 + Thymidine C10H14N2O5 -> ADP C10H12N5O10P2 + H+ + DTMP C10H13N2O8P in the cytosol. Thymidine kinase (ATP:thymidine) (EC 2.7.1.145, 2.7.1.21), no gene assigned.
- ATP C10H12N5O13P3 + DUDP C9H11N2O11P2 <-> ADP C10H12N5O10P2 + DUTP C9H11N2O14P3 in the cytosol. Nucleoside-diphosphate kinase (ATP:dUDP) (EC 2.7.4.6), no gene assigned.
- Reduced thioredoxin + UDP C9H11N2O12P2 -> H2O + Oxidized thioredoxin + DUDP C9H11N2O11P2 in the cytosol. Ribonucleoside-diphosphate reductase (UDP) (EC 1.17.4.1), no gene assigned.
- Glutaredoxin (reduced) + UDP C9H11N2O12P2 -> H2O + Glutaredoxin (oxidized) + DUDP C9H11N2O11P2 in the cytosol. Ribonucleoside-diphosphate reductase (UDP) (glutaredoxin), no gene assigned.
- ATP C10H12N5O13P3 + Inosine -> IMP C10H11N4O8P + ADP C10H12N5O10P2 + H+ in the cytosol. Insosine kinase (EC 2.7.1.73), no gene assigned.
- 2 ATP C10H12N5O13P3 + H+ -> Diphosphate + P1,P4-Bis(5'-adenosyl) tetraphosphate in the cytosol. Ap4A synthetase (EC 2.7.7), no gene assigned.
- P1,P4-Bis(5'-adenosyl) tetraphosphate + H2O -> 2 ADP C10H12N5O10P2 + 2 H+ in the cytosol. Ap4A hydrolase (EC 3.6.1.41), no gene assigned.
- P1,P5-Bis(5'-adenosyl) pentaphosphate + H2O -> ATP C10H12N5O13P3 + ADP C10H12N5O10P2 + 2 H+ in the cytosol. Ap5A hydrolase (EC 3.6.1.61), no gene assigned.
- ATP C10H12N5O13P3 + H+ + H2O -> ITP C10H11N4O14P3 + Ammonium in the cytosol. ATP amine hydrolysis (spontaneous) (EC 3.5.4.17, 3.5.4.18), no gene assigned.
- AMP C10H12N5O7P + ITP C10H11N4O14P3 <-> ADP C10H12N5O10P2 + IDP C10H11N4O11P2 in the cytosol. Adentylate kinase (ITP), no gene assigned.
- H2O + ITP C10H11N4O14P3 -> H+ + Phosphate + IDP C10H11N4O11P2 in the cytosol. Nucleoside-triphosphatase (ITP) (EC 3.6.1, 3.6.1.5), no gene assigned.
- H2O + ITP C10H11N4O14P3 -> IMP C10H11N4O8P + H+ + Diphosphate in the cytosol. Nucleoside triphosphate pyrophosphorylase (itp) (EC 3.6.1.-, 3.6.1.8, 3.6.1.9), no gene assigned.
- P1,P4-Bis(5'-guanosyl) tetraphosphate + H2O -> 2 H+ + 2 GDP C10H12N5O11P2 in the cytosol. Gp4G hydrolase, no gene assigned.
- GTP C10H12N5O14P3 + H+ + H2O -> XTP + Ammonium in the cytosol. GTP amine hydrolysis (spontaneous), no gene assigned.
- H2O + XTP -> XDP + H+ + Phosphate in the cytosol. Nucleoside-triphosphatase (XTP) (EC 3.6.1), no gene assigned.
- H2O + XTP -> H+ + Diphosphate + Xanthosine 5'-phosphate in the cytosol. Nucleoside triphosphate pyrophosphorylase (xtp) (EC 3.6.1.-, 3.6.1.66), no gene assigned.
- GTP C10H12N5O14P3 -> 3',5'-Cyclic GMP + Diphosphate in the cytosol. Guanylate cyclase (EC 4.6.1.1, 4.6.1.2), no gene assigned.
- 3',5'-Cyclic GMP + H2O -> H+ + GMP C10H12N5O8P in the cytosol. 3',5'-cyclic-nucleotide phosphodiesterase (EC 3.1.4.17, 3.1.4.35), no gene assigned.
- ATP C10H12N5O13P3 + GDP C10H12N5O11P2 <-> ADP C10H12N5O10P2 + GTP C10H12N5O14P3 in the cytosol. Nucleoside-diphosphate kinase (ATP:GDP) (EC 2.7.4.6), no gene assigned.
- ATP C10H12N5O13P3 + H+ + Nicotinate D-ribonucleotide <-> Deamino-NAD+ + Diphosphate in the cytosol. Nicotinate-nucleotide adenylyltransferase (EC 2.7.7.1, 2.7.7.18), no gene assigned.
- H2O + Xanthosine 5'-phosphate -> Xanthosine + Phosphate in the periplasm. 5'-nucleotidase (XMP) (EC 3.1.3.5), no gene assigned.
- H2O + IMP C10H11N4O8P -> Inosine + Phosphate in the periplasm. 5'-nucleotidase (IMP) (EC 3.1.3.5, 3.1.3.99), no gene assigned.
- DIMP C10H12N4O7P + H2O -> Phosphate + Deoxyinosine in the periplasm. 5'-nucleotidase (dIMP) (periplasm), no gene assigned.
- DUMP C9H11N2O8P + H2O -> Phosphate + Deoxyuridine in the periplasm. 5'-nucleotidase (dUMP) (EC 3.1.3.5, 3.1.3.89), no gene assigned.
- H2O + UMP C9H11N2O9P -> Phosphate + Uridine in the periplasm. 5'-nucleotidase (UMP) (EC 3.1.3.5), no gene assigned.
- DCMP C9H12N3O7P + H2O -> Phosphate + Deoxycytidine in the periplasm. 5'-nucleotidase (dCMP) (EC 3.1.3.5, 3.1.3.89), no gene assigned.
- CMP C9H12N3O8P + H2O -> Phosphate + Cytidine in the periplasm. 5'-nucleotidase (CMP) (EC 3.1.3.5, 3.1.3.91), no gene assigned.
- DTMP C10H13N2O8P + H2O -> Thymidine C10H14N2O5 + Phosphate in the periplasm. 5'-nucleotidase (dTMP) (EC 3.1.3.35, 3.1.3.5, 3.1.3.89), no gene assigned.
- DAMP C10H12N5O6P + H2O -> Phosphate + dad-2 in the periplasm. 5'-nucleotidase (dAMP) (EC 3.1.3.5, 3.1.3.89), no gene assigned.
- AMP C10H12N5O7P + H2O -> Adenosine + Phosphate in the cytosol. 5'-nucleotidase (AMP) (EC 3.1.3.5), no gene assigned.
- Adenosine + H+ + H2O -> Inosine + Ammonium in the cytosol. Adenosine deaminase (EC 3.5.4.4), no gene assigned.
- Adenosine + ATP C10H12N5O13P3 -> ADP C10H12N5O10P2 + H+ + AMP C10H12N5O7P in the cytosol. Adenosine kinase (EC 2.7.1.20, 2.7.1.74), no gene assigned.
- AMP C10H12N5O7P + H2O -> Adenosine + Phosphate in the periplasm. 5'-nucleotidase (AMP) (EC 3.1.3.5), no gene assigned.
- DGMP C10H12N5O7P + H2O -> Phosphate + Deoxyguanosine in the periplasm. 5'-nucleotidase (dGMP) (EC 3.1.3.5, 3.1.3.89), no gene assigned.
- GMP C10H12N5O8P + H2O -> Guanosine + Phosphate in the periplasm. 5'-nucleotidase (GMP) (EC 3.1.3.5), no gene assigned.
- GTP C10H12N5O14P3 + H2O -> H+ + Phosphate + GDP C10H12N5O11P2 in the cytosol. Nucleoside-triphosphatase (GTP) (EC 3.6.1.15, 3.6.1.5, 3.6.5.1), no gene assigned.
- GTP C10H12N5O14P3 + H2O -> GDP C10H12N5O11P2 + Phosphate + H+ in the periplasm. Nucleoside-triphosphatase (GTP) (periplasm) (EC 3.6.1.15, 3.6.1.5, 3.6.5.1), no gene assigned.
- GTP C10H12N5O14P3 + H2O -> H+ + GMP C10H12N5O8P + Diphosphate in the cytosol. Nucleoside triphosphate pyrophosphorylase (gtp) (EC 3.6.1.-, 3.6.1.8, 3.6.1.9), no gene assigned.
- ATP C10H12N5O13P3 + H2O -> H+ + Diphosphate + AMP C10H12N5O7P in the cytosol. Nucleoside triphosphate pyrophosphorylase (atp) (EC 3.6.1.8, 3.6.1.9), no gene assigned.
- GTP C10H12N5O14P3 + H2O -> Guanosine + Inorganic triphosphate in the cytosol. Nucleoside triphosphate tripolyhydrolase, no gene assigned.
- ADP C10H12N5O10P2 + Reduced thioredoxin -> H2O + Oxidized thioredoxin + DADP C10H12N5O9P2 in the cytosol. Ribonucleoside-diphosphate reductase (ADP) (EC 1.17.4.1), no gene assigned.
- ATP C10H12N5O13P3 + DAMP C10H12N5O6P <-> ADP C10H12N5O10P2 + DADP C10H12N5O9P2 in the cytosol. Deoxyadenylate kinase (EC 2.7.4.11, 2.7.4.13, 2.7.4.3), no gene assigned.
- ATP C10H12N5O13P3 + DADP C10H12N5O9P2 <-> ADP C10H12N5O10P2 + DATP C10H12N5O12P3 in the cytosol. Nucleoside-diphosphate kinase (ATP:dADP) (EC 2.7.4.6), no gene assigned.
- DATP C10H12N5O12P3 + H+ + H2O -> DITP(4-) + Ammonium in the cytosol. DATP amine hydrolysis (spontaneous), no gene assigned.
- DITP(4-) + H2O -> DIDP; 2'-deoxyinosine-5'-diphosphate(3-) + H+ + Phosphate in the cytosol. Nucleoside-triphosphatase (dITP), no gene assigned.
- DITP(4-) + H2O -> H+ + DIMP C10H12N4O7P + Diphosphate in the cytosol. Nucleoside triphosphate pyrophosphorylase (ditp) (EC 3.6.1.-, 3.6.1.66), no gene assigned.
- DIMP C10H12N4O7P + H2O -> Deoxyinosine + Phosphate in the cytosol. 5'-nucleotidase (dIMP), no gene assigned.
- DATP C10H12N5O12P3 + H2O -> H+ + DAMP C10H12N5O6P + Diphosphate in the cytosol. Nucleoside triphosphate pyrophosphorylase (datp) (EC 3.6.1.19, 3.6.1.9), no gene assigned.
- DAMP C10H12N5O6P + H2O -> Phosphate + dad-2 in the cytosol. 5'-nucleotidase (dAMP) (EC 3.1.3.5, 3.1.3.89), no gene assigned.
- dad-2 + H+ + H2O -> Deoxyinosine + Ammonium in the cytosol. Deoxyadenosine deaminase (EC 3.5.4.4), no gene assigned.
- ADP C10H12N5O10P2 + Glutaredoxin (reduced) -> H2O + DADP C10H12N5O9P2 + Glutaredoxin (oxidized) in the cytosol. Ribonucleoside-diphosphate reductase (ADP) (glutaredoxin), no gene assigned.
- GDP C10H12N5O11P2 + Reduced thioredoxin -> H2O + DGDP C10H12N5O10P2 + Oxidized thioredoxin in the cytosol. Ribonucleoside-diphosphate reductase (GDP) (EC 1.17.4.1), no gene assigned.
- ATP C10H12N5O13P3 + DGMP C10H12N5O7P <-> ADP C10H12N5O10P2 + DGDP C10H12N5O10P2 in the cytosol. Deoxyguanylate kinase (dGMP:ATP) (EC 2.7.4.12, 2.7.4.13, 2.7.4.8), no gene assigned.
- ATP C10H12N5O13P3 + DGDP C10H12N5O10P2 <-> ADP C10H12N5O10P2 + DGTP C10H12N5O13P3 in the cytosol. Nucleoside-diphosphate kinase (ATP:dGDP) (EC 2.7.4.6), no gene assigned.
- DGTP C10H12N5O13P3 + H2O -> DGMP C10H12N5O7P + H+ + Diphosphate in the cytosol. Nucleoside triphosphate pyrophosphorylase (dgtp) (EC 3.6.1.-, 3.6.1.19, 3.6.1.9), no gene assigned.
- DGMP C10H12N5O7P + H2O -> Deoxyguanosine + Phosphate in the cytosol. 5'-nucleotidase (dGMP) (EC 3.1.3.5, 3.1.3.89), no gene assigned.
- DGTP C10H12N5O13P3 + H2O -> Deoxyguanosine + Inorganic triphosphate in the cytosol. Nucleoside triphosphate tripolyhydrolase (EC 3.1.5.1), no gene assigned.
- GDP C10H12N5O11P2 + Glutaredoxin (reduced) -> H2O + DGDP C10H12N5O10P2 + Glutaredoxin (oxidized) in the cytosol. Ribonucleoside-diphosphate reductase (GDP) (glutaredoxin), no gene assigned.
- ATP C10H12N5O13P3 + 2 Flavodoxin reduced + 2 H+ -> 2 Flavodoxin semi oxidized + H2O + DATP C10H12N5O12P3 in the cytosol. Ribonucleoside-triphosphate reductase (ATP) (flavodoxin), no gene assigned.
- 2 Flavodoxin reduced + GTP C10H12N5O14P3 + 2 H+ -> 2 Flavodoxin semi oxidized + H2O + DGTP C10H12N5O13P3 in the cytosol. Ribonucleoside-triphosphate reductase (GTP) (flavodoxin), no gene assigned.
- CMP C9H12N3O8P + H2O -> Cytosine + Alpha-D-Ribose 5-phosphate in the cytosol. CMP nucleosidase (EC 3.2.2.10), no gene assigned.
- Cytosine + H+ + H2O -> Ammonium + Uracil in the cytosol. Cytosine deaminase (EC 3.5.4.1), no gene assigned.
- Cytidine + H+ + H2O -> Uridine + Ammonium in the cytosol. Cytidine deaminase (EC 3.5.4.5), no gene assigned.
- Cytidine + GTP C10H12N5O14P3 -> H+ + CMP C9H12N3O8P + GDP C10H12N5O11P2 in the cytosol. Cytidine kinase (GTP) (EC 2.7.1.213, 2.7.1.48), no gene assigned.
- ATP C10H12N5O13P3 + CMP C9H12N3O8P <-> ADP C10H12N5O10P2 + CDP C9H12N3O11P2 in the cytosol. Cytidylate kinase (CMP) (EC 2.7.4.14, 2.7.4.25), no gene assigned.
- ATP C10H12N5O13P3 + CDP C9H12N3O11P2 <-> ADP C10H12N5O10P2 + CTP C9H12N3O14P3 in the cytosol. Nucleoside-diphosphate kinase (ATP:CDP) (EC 2.7.4.6), no gene assigned.
- CTP C9H12N3O14P3 + H2O -> H+ + Phosphate + CDP C9H12N3O11P2 in the cytosol. Nucleoside-triphosphatase (CTP) (EC 3.6.1.15, 3.6.1.5), no gene assigned.
- CDP C9H12N3O11P2 + Reduced thioredoxin -> DCDP C9H12N3O10P2 + H2O + Oxidized thioredoxin in the cytosol. Ribonucleoside-diphosphate reductase (CDP) (EC 1.17.4.1), no gene assigned.
- ATP C10H12N5O13P3 + DCMP C9H12N3O7P <-> ADP C10H12N5O10P2 + DCDP C9H12N3O10P2 in the cytosol. Cytidylate kinase (dCMP) (EC 2.7.4.13, 2.7.4.14, 2.7.4.25), no gene assigned.
- ATP C10H12N5O13P3 + DCDP C9H12N3O10P2 <-> ADP C10H12N5O10P2 + DCTP C9H12N3O13P3 in the cytosol. Nucleoside-diphosphate kinase (ATP:dCDP) (EC 2.7.4.6), no gene assigned.
- DCTP C9H12N3O13P3 + H+ + H2O -> Ammonium + DUTP C9H11N2O14P3 in the cytosol. DCTP deaminase (EC 3.5.4.13), no gene assigned.
- DCTP C9H12N3O13P3 + H2O -> H+ + Diphosphate + DCMP C9H12N3O7P in the cytosol. Nucleoside triphosphate pyrophosphorylase (dctp) (EC 3.6.1.12, 3.6.1.65, 3.6.1.9), no gene assigned.
- DCMP C9H12N3O7P + H2O -> Deoxycytidine + Phosphate in the cytosol. 5'-nucleotidase (dCMP) (EC 3.1.3.5, 3.1.3.89), no gene assigned.
- Deoxycytidine + H+ + H2O -> Ammonium + Deoxyuridine in the cytosol. Deoxycytidine deaminase (EC 3.5.4.5), no gene assigned.
- CDP C9H12N3O11P2 + Glutaredoxin (reduced) -> DCDP C9H12N3O10P2 + H2O + Glutaredoxin (oxidized) in the cytosol. Ribonucleoside-diphosphate reductase (CDP) (glutaredoxin), no gene assigned.
- CTP C9H12N3O14P3 + H2O -> H+ + Diphosphate + CMP C9H12N3O8P in the cytosol. Nucleoside triphosphate pyrophosphorylase (ctp) (EC 3.6.1.65, 3.6.1.8, 3.6.1.9), no gene assigned.
- CMP C9H12N3O8P + H2O -> Phosphate + Cytidine in the cytosol. 5'-nucleotidase (CMP) (EC 3.1.3.5, 3.1.3.91), no gene assigned.
- CTP C9H12N3O14P3 + 2 Flavodoxin reduced + 2 H+ -> 2 Flavodoxin semi oxidized + H2O + DCTP C9H12N3O13P3 in the cytosol. Ribonucleoside-triphosphate reductase (CTP) (flavodoxin), no gene assigned.